pyrimidine ribonucleosides salvage III in an organism or community that the file does not name
Subsystem of ER (cumbof/muODE), a genome-scale metabolic model of an organism or community that the file does not name. It holds 3 reactions and 2 genes.

- H2O + Uridine ⇌ Uracil + D-Ribose in the cytosol. Uridine ribohydrolase (EC 3.2.2.3), encoded by CP001107_1_13 or CP001107_1_1683.
- H2O + Uridine ⇌ Uracil + beta-D-Ribofuranose in the cytosol. Uridine ribohydrolase (EC 3.2.2.3), encoded by CP001107_1_13 or CP001107_1_1683.
- H2O + Cytidine ⇌ D-Ribose + Cytosine in the cytosol. Cytidine ribohydrolase (EC 3.2.2.3), encoded by CP001107_1_13 or CP001107_1_1683.